Cardiolipin Biosynthesis CL(14:0/20:4(5Z,8Z,11Z,14Z)/18:4(6Z,9Z,12Z,15Z)/14:0) (SMP0276526)

Organism: Mus musculus
Category: Metabolite Pathway / Metabolic

Summary
Cardiolipin (CL) is an important component of the inner mitochondrial membrane where it constitutes about 20% of the total lipid composition. It is essential for the optimal function of numerous enzymes that are involved in mitochondrial energy metabolism (Wikipedia). Cardiolipin biosynthesis occurs mainly in the mitochondria, but there also exists an alternative synthesis route for CDP-diacylglycerol that takes place in the endoplasmic reticulum. This second route may supplement this pathway. All membrane-localized enzymes are coloured dark green in the image. First, dihydroxyacetone phosphate (or glycerone phosphate) from glycolysis is used by the cytosolic enzyme glycerol-3-phosphate dehydrogenase [NAD(+)] to synthesize sn-glycerol 3-phosphate. Second, the mitochondrial outer membrane enzyme glycerol-3-phosphate acyltransferase esterifies an acyl-group to the sn-1 position of sn-glycerol 3-phosphate to form 1-acyl-sn-glycerol 3-phosphate (lysophosphatidic acid or LPA). Third, the enzyme 1-acyl-sn-glycerol-3-phosphate acyltransferase converts LPA into phosphatidic acid (PA or 1,2-diacyl-sn-glycerol 3-phosphate) by esterifying an acyl-group to the sn-2 position of the glycerol backbone. PA is then transferred to the inner mitochondrial membrane to continue cardiolipin synthesis. Fourth, magnesium-dependent phosphatidate cytidylyltransferase catalyzes the conversion of PA into CDP-diacylglycerol. Fifth, CDP-diacylglycerol--glycerol-3-phosphate 3-phosphatidyltransferase synthesizes phosphatidylglycerophosphate (PGP). Sixth, phosphatidylglycerophosphatase and protein-tyrosine phosphatase dephosphorylates PGP to form phosphatidylglycerol (PG). Last, cardiolipin synthase catalyzes the synthesis of cardiolipin by transferring a phosphatidyl group from a second CDP-diacylglycerol to PG. It requires a divalent metal cation cofactor.

Reactions among these elements
1. Dihydroxyacetone phosphate + NADH => Glycerol 3-phosphate + NAD; enzyme: Glycerol-3-phosphate dehydrogenase [NAD(+)], cytoplasmic (Gpd1)
2. CDP-DG(14:0/20:4(5Z,8Z,11Z,14Z)) + Glycerol 3-phosphate => PGP(14:0/20:4(5Z,8Z,11Z,14Z)) + Cytidine monophosphate; enzyme: CDP-diacylglycerol--glycerol-3-phosphate 3-phosphatidyltransferase, mitochondrial
3. Tetradecanoyl-CoA  + Glycerol 3-phosphate => Coenzyme A + LysoPA(14:0/0:0); enzyme: Glycerol-3-phosphate acyltransferase (Gpam), glycerol-3-phosphate acyltransferase
4. LysoPA(14:0/0:0) + Arachidonyl-CoA => Coenzyme A + PA(14:0/20:4(5Z,8Z,11Z,14Z)); enzyme: 1-Acyl-sn-glycerol-3-phosphate acyltransferase epsilon

Proteins
Glycerol-3-phosphate dehydrogenase [NAD(+)], cytoplasmic (Gpd1, P13707); Glycerol-3-phosphate dehydrogenase [NAD(+)], cytoplasmic (Gpd1, Q5DTS5); 1-Acyl-sn-glycerol-3-phosphate acyltransferase epsilon (Agpat5, Q9D1E8); 1-acyl-sn-glycerol-3-phosphate acyltransferase epsilon (Agpat5, Q8CGN6); Phosphatidate cytidylyltransferase 2 (Cds2, Q99L43); Phosphatidate cytidylyltransferase 2 (Cds2, Q6NSU1); CDP-diacylglycerol--glycerol-3-phosphate 3-phosphatidyltransferase, mitochondrial (Pgs1, Q8BHF7); CDP-diacylglycerol--glycerol-3-phosphate 3-phosphatidyltransferase, mitochondrial (Pgs1, Q8R4R7); Phosphatidylglycerophosphatase and protein-tyrosine phosphatase 1 (Ptpmt1, Q66GT5); Phosphatidylglycerophosphatase and protein-tyrosine phosphatase 1 (Ptpmt1, Q9D622); Glycerol-3-phosphate acyltransferase; Cardiolipin synthase

Genes in the diagram
Gpam, Crls1

Metabolites
Arachidonyl-CoA; CDP-DG(14:0/20:4(5Z,8Z,11Z,14Z)); Coenzyme A; Cytidine monophosphate; Cytidine triphosphate; Dihydroxyacetone phosphate; Glycerol 3-phosphate; Hydrogen Ion; LysoPA(14:0/0:0); NAD; NADH; PA(14:0/20:4(5Z,8Z,11Z,14Z)); PG(16:0/16:0); PGP(14:0/20:4(5Z,8Z,11Z,14Z)); Phosphate; Pyrophosphate; Tetradecanoyl-CoA ; Water

References
PMID 3027100, PMID 3755721, PMID 3015943, PMID 1721057, PMID 16682971, PMID 16141072